One subsystem of Arnold2014_fum2_Cntl_Loopless_100140 (HAHerrmann/FluxSamplingCol0Fum2), a genome-scale metabolic model of Arabidopsis thaliana: 124 reactions.

1. SO4 diffusion
   Sulfate [cytosol] => Sulfate [chloroplast] Closed in the default model.

2. NO2 transporter
   Nitrite [cytosol] => Nitrite [chloroplast]

3. Nucleotide transporter
   Orthophosphate [chloroplast] + Adenosine diphosphate [chloroplast] + Adenosine triphosphate [cytosol] => Adenosine triphosphate [chloroplast] + Orthophosphate [cytosol] + Adenosine diphosphate [cytosol] Closed in the default model.

4. ADP/ATP carrier
   Adenosine diphosphate [cytosol] + Adenosine triphosphate [mitochondrion] + Orthophosphate [cytosol] => Adenosine diphosphate [mitochondrion] + Orthophosphate [mitochondrion] + Adenosine triphosphate [cytosol]

5. Brittle1 protein transporter
   Adenosine 5-phosphate [chloroplast] => Adenosine 5-phosphate [cytosol] Closed in the default model.

6. NAD transporter
   Nicotinamide adenine dinucleotide [cytosol] + Adenosine 5-phosphate [chloroplast] <=> Adenosine 5-phosphate [cytosol] + Nicotinamide adenine dinucleotide [chloroplast]

7. Brittle1 protein transporter
   Adenosine diphosphate [chloroplast] => Adenosine diphosphate [cytosol] Closed in the default model.

8. Brittle1 protein transporter
   Adenosine triphosphate [chloroplast] => Adenosine triphosphate [cytosol]

9. NAD transporter
   Adenosine diphosphate [chloroplast] + Nicotinamide adenine dinucleotide [cytosol] <=> Adenosine diphosphate [cytosol] + Nicotinamide adenine dinucleotide [chloroplast]

10. TP/Pi translocator
   Orthophosphate [cytosol] + 3-Phosphoglycerate [chloroplast] => Orthophosphate [chloroplast] + 3-Phosphoglycerate [cytosol]

11. TP/Pi translocator
   Glyceraldehyde 3-phosphate [chloroplast] + Orthophosphate [cytosol] => Orthophosphate [chloroplast] + Glyceraldehyde 3-phosphate [cytosol]

12. TP/Pi translocator
   Orthophosphate [cytosol] + Dihydroxyacetone phosphate [chloroplast] => Orthophosphate [chloroplast] + Dihydroxyacetone phosphate [cytosol] Closed in the default model.

13. PEP/Pi translocator
   Phosphoenolpyruvate [cytosol] + Orthophosphate [chloroplast] => Orthophosphate [cytosol] + Phosphoenolpyruvate [chloroplast] Closed in the default model.

14. GCA/GCEA shuffle
   Glycolate [chloroplast] => Glycolate [cytosol] Closed in the default model.

15. GCA diffusion
   Glycolate [cytosol] => Glycolate [peroxisome] Closed in the default model.

16. GCA/GCEA shuffle
   Glycerate [cytosol] => Glycerate [chloroplast] Closed in the default model.

17. G6P exporter
   Glucose 6-phosphate [cytosol] + Orthophosphate [chloroplast] <=> Orthophosphate [cytosol] + Glucose 6-phosphate [chloroplast]

18. Glc transporter
   Glucose [chloroplast] => Glucose [cytosol] Closed in the default model.

19. Mas exporter
   Maltose [chloroplast] => Maltose [cytosol] Closed in the default model.

20. Polyol transporter 5
   Ribose [cytosol] => Ribose [chloroplast]

21. Dicarboxylate carrier
   Orthophosphate [mitochondrion] + Succinate [cytosol] => Succinate [mitochondrion] + Orthophosphate [cytosol] Closed in the default model.

22. Di-/ri-carboxylate carrier
   cis-Aconitate [mitochondrion] + Succinate [cytosol] <=> cis-Aconitate [cytosol] + Succinate [mitochondrion]

23. Di-/ri-carboxylate carrier
   cis-Aconitate [mitochondrion] + alpha-Ketoglutarate, 2-Oxoglutarate [cytosol] <=> alpha-Ketoglutarate, 2-Oxoglutarate [mitochondrion] + cis-Aconitate [cytosol]

24. Di-/ri-carboxylate carrier
   alpha-Ketoglutarate, 2-Oxoglutarate [cytosol] + Isocitrate [mitochondrion] <=> Isocitrate [cytosol] + alpha-Ketoglutarate, 2-Oxoglutarate [mitochondrion]

25. Di-/ri-carboxylate carrier
   Oxaloacetate [cytosol] + cis-Aconitate [mitochondrion] <=> cis-Aconitate [cytosol] + Oxaloacetate [mitochondrion]

26. Di-/ri-carboxylate carrier
   Oxaloacetate [cytosol] + Citrate [mitochondrion] <=> Oxaloacetate [mitochondrion] + Citrate [cytosol]

27. Di-/ri-carboxylate carrier
   Malate [cytosol] + Citrate [mitochondrion] <=> Malate [mitochondrion] + Citrate [cytosol]

28. Di-/ri-carboxylate carrier
   alpha-Ketoglutarate, 2-Oxoglutarate [cytosol] + Citrate [mitochondrion] => Citrate [cytosol] + alpha-Ketoglutarate, 2-Oxoglutarate [mitochondrion] Closed in the default model.

29. Di-/ri-carboxylate carrier
   Oxaloacetate [cytosol] + Isocitrate [mitochondrion] => Oxaloacetate [mitochondrion] + Isocitrate [cytosol] Closed in the default model.

30. Di-/ri-carboxylate carrier
   Succinate [cytosol] + Citrate [mitochondrion] => Succinate [mitochondrion] + Citrate [cytosol] Closed in the default model.

31. Di-/ri-carboxylate carrier
   Succinate [cytosol] + Isocitrate [mitochondrion] => Succinate [mitochondrion] + Isocitrate [cytosol] Closed in the default model.

32. SCA/Fum carrier
   Fumarate [mitochondrion] + Succinate [cytosol] => Fumarate [cytosol] + Succinate [mitochondrion] Closed in the default model.

33. B0,+-type amino acid transporter 1
   GABA, 4-Aminobutyrate [cytosol] <=> GABA, 4-Aminobutyrate [mitochondrion]

34. Pro uniporter
   Proline [cytosol] => Proline [mitochondrion]

35. P5C exporter
   1-Pyrroline-5-carboxylate [chloroplast] => 1-Pyrroline-5-carboxylate [cytosol] Closed in the default model.

36. P5C exporter
   1-Pyrroline-5-carboxylate [mitochondrion] => 1-Pyrroline-5-carboxylate [cytosol]

37. Fum exporter
   Fumarate [chloroplast] => Fumarate [cytosol] Closed in the default model.

38. H-Cys exporter
   Homocysteine [chloroplast] => Homocysteine [cytosol] Closed in the default model.

39. orO exporter
   Orotate [mitochondrion] => Orotate [cytosol] Closed in the default model.

40. DHO shuffle
   Dihydroorotate [chloroplast] => Dihydroorotate [cytosol] Closed in the default model.

41. DHO shuffle
   Dihydroorotate [cytosol] => Dihydroorotate [mitochondrion] Closed in the default model.

42. O2 diffusion
   O2, oxygen [cytosol] <=> O2, oxygen [chloroplast]

43. O2 diffusion
   O2, oxygen [cytosol] <=> O2, oxygen [mitochondrion]

44. O2 diffusion
   O2, oxygen [cytosol] => O2, oxygen [peroxisome] Closed in the default model.

45. CO2 diffusion
   CO2, carbon dioxide [cytosol] <=> CO2, carbon dioxide [chloroplast]

46. CO2 diffusion
   CO2, carbon dioxide [cytosol] <=> CO2, carbon dioxide [mitochondrion]

47. H2O diffusion
   H2O, water [cytosol] <=> H2O, water [chloroplast]

48. H2O diffusion
   H2O, water [cytosol] <=> H2O, water [mitochondrion]

49. H2O diffusion
   H2O, water [cytosol] => H2O, water [peroxisome] Closed in the default model.

50. Proton diffusion
   H+, proton [cytosol] => H+, proton [peroxisome] Closed in the default model.

51. NH4 diffusion
   Ammonia [cytosol] <=> Ammonia [chloroplast]

52. NH4 diffusion
   Ammonia [cytosol] <=> Ammonia [mitochondrion]

53. H2S diffusion
   Hydrogen sulfide [cytosol] <=> Hydrogen sulfide [chloroplast]

54. H2S diffusion
   Hydrogen sulfide [cytosol] <=> Hydrogen sulfide [mitochondrion]

55. AC diffusion
   Acetate [cytosol] <=> Acetate [chloroplast]

56. AC diffusion
   Acetate [cytosol] <=> Acetate [mitochondrion]

57. Pyr diffusion
   Pyruvate [cytosol] <=> Pyruvate [chloroplast]

58. Pyr diffusion
   Pyruvate [cytosol] <=> Pyruvate [mitochondrion]

59. Pyr diffusion
   Pyruvate [cytosol] <=> Pyruvate [peroxisome]

60. GCEA diffusion
   Glycerate [cytosol] => Glycerate [peroxisome] Closed in the default model.

61. OAA diffusion
   Oxaloacetate [cytosol] => Oxaloacetate [peroxisome] Closed in the default model.

62. KG diffusion
   alpha-Ketoglutarate, 2-Oxoglutarate [cytosol] <=> alpha-Ketoglutarate, 2-Oxoglutarate [peroxisome]

63. Asn diffusion
   Asparagine [cytosol] => H+, proton [peroxisome] + Asparagine [peroxisome] Closed in the default model.

64. Asp diffusion
   Aspartate [cytosol] => Aspartate [peroxisome] Closed in the default model.

65. Cys diffusion
   Cysteine [cytosol] <=> Cysteine [peroxisome]

66. Gln diffusion
   Glutamine [cytosol] => H+, proton [peroxisome] + Glutamine [peroxisome] Closed in the default model.

67. Gly diffusion
   Glycine [cytosol] <=> Glycine [peroxisome]

68. Met diffusion
   Methionine [cytosol] => Methionine [peroxisome] Closed in the default model.

69. Pro diffusion
   Proline [cytosol] => Proline [peroxisome] Closed in the default model.

70. Ala exporter
   Alanine [chloroplast] => Alanine [cytosol]

71. B0,+-type amino acid transporter 1
   Alanine [cytosol] <=> Alanine [mitochondrion]

72. Ala diffusion
   Alanine [cytosol] <=> Alanine [peroxisome]

73. Arg exporter
   Arginine [chloroplast] => Arginine [cytosol] Closed in the default model.

74. B0,+-type amino acid transporter 1
   Arginine [cytosol] <=> Arginine [mitochondrion]

75. Basic amino acid carriers
   Histidine [mitochondrion] + Arginine [cytosol] => Arginine [mitochondrion] + Histidine [cytosol] Closed in the default model.

76. His diffusion
   Histidine [cytosol] => Histidine [peroxisome] Closed in the default model.

77. His importer
   Histidine [cytosol] => Histidine [mitochondrion] Closed in the default model.

78. Basic amino acid carriers
   Lysine [mitochondrion] + Arginine [cytosol] => Arginine [mitochondrion] + Lysine [cytosol] Closed in the default model.

79. B0,+-type amino acid transporter 1
   Lysine [cytosol] => Lysine [mitochondrion] Closed in the default model.

80. Lys diffusion
   Lysine [cytosol] => Lysine [peroxisome] Closed in the default model.

81. Arg diffusion
   Arginine [cytosol] => Arginine [peroxisome] Closed in the default model.

82. Asn importer
   Asparagine [cytosol] => H+, proton [chloroplast] + Asparagine [chloroplast]

83. PRPP exporter
   5-Phosphoribosyl 1-pyrophosphate [chloroplast] + H+, proton [chloroplast] => 5-Phosphoribosyl 1-pyrophosphate [cytosol]

84. Asn importer
   Asparagine [cytosol] => Asparagine [mitochondrion] Closed in the default model.

85. His exporter
   Histidine [chloroplast] => Histidine [cytosol] Closed in the default model.

86. Ile exporter
   Isoleucine [chloroplast] => Isoleucine [cytosol] Closed in the default model.

87. Ile diffusion
   Isoleucine [cytosol] => Isoleucine [peroxisome] Closed in the default model.

88. Ile importer
   Isoleucine [cytosol] => Isoleucine [mitochondrion] Closed in the default model.

89. Leu exporter
   Leucine [chloroplast] => Leucine [cytosol] Closed in the default model.

90. Leu diffusion
   Leucine [cytosol] => Leucine [peroxisome] Closed in the default model.

91. Leu importer
   Leucine [cytosol] => Leucine [mitochondrion] Closed in the default model.

92. Lys exporter
   Lysine [chloroplast] => Lysine [cytosol] Closed in the default model.

93. Met importer
   Methionine [cytosol] => Methionine [chloroplast] Closed in the default model.

94. Met importer
   Methionine [cytosol] => Methionine [mitochondrion] Closed in the default model.

95. Phe exporter
   Phenylalanine [chloroplast] => Phenylalanine [cytosol] Closed in the default model.

96. Phe diffusion
   Phenylalanine [cytosol] => Phenylalanine [peroxisome] Closed in the default model.

97. Phe importer
   Phenylalanine [cytosol] => Phenylalanine [mitochondrion] Closed in the default model.

98. Pro importer
   Proline [cytosol] => Proline [chloroplast] Closed in the default model.

99. Ser exporter
   Serine [chloroplast] => Serine [cytosol]

100. Ser diffusion
   Serine [cytosol] => Serine [peroxisome] Closed in the default model.

101. Ser importer
   Serine [cytosol] => Serine [mitochondrion]

102. Gly/Ser shuffle
   Glycine [cytosol] + Serine [mitochondrion] => Serine [cytosol] + Glycine [mitochondrion] Closed in the default model.

103. Thr exporter
   Threonine [chloroplast] => Threonine [cytosol]

104. Thr diffusion
   Threonine [cytosol] => Threonine [peroxisome] Closed in the default model.

105. Thr importer
   Threonine [cytosol] => Threonine [mitochondrion] Closed in the default model.

106. Trp exporter
   Tryptophan [chloroplast] => Tryptophan [cytosol] Closed in the default model.

107. Trp diffusion
   Tryptophan [cytosol] => Tryptophan [peroxisome] Closed in the default model.

108. Trp importer
   Tryptophan [cytosol] => Tryptophan [mitochondrion] Closed in the default model.

109. Tyr exporter
   Tyrosine [chloroplast] => Tyrosine [cytosol] Closed in the default model.

110. Tyr diffusion
   Tyrosine [cytosol] => Tyrosine [peroxisome] Closed in the default model.

111. Tyr importer
   Tyrosine [cytosol] => Tyrosine [mitochondrion] Closed in the default model.

112. Val exporter
   Valine [chloroplast] => Valine [cytosol]

113. Val diffusion
   Valine [cytosol] => Valine [peroxisome] Closed in the default model.

114. Val importer
   Valine [cytosol] => Valine [mitochondrion] Closed in the default model.

115. Dicarboxylate carrier
   Malate [cytosol] + Orthophosphate [mitochondrion] => Malate [mitochondrion] + Orthophosphate [cytosol] Closed in the default model.

116. Dicarboxylate transporter
   alpha-Ketoglutarate, 2-Oxoglutarate [cytosol] + Malate [chloroplast] => alpha-Ketoglutarate, 2-Oxoglutarate [chloroplast] + Malate [cytosol] Closed in the default model.

117. Dicarboxylate transporter
   Malate [cytosol] + Glutamate [chloroplast] => Malate [chloroplast] + Glutamate [cytosol] Closed in the default model.

118. B0,+-type amino acid transporter 1
   Glutamate [cytosol] <=> Glutamate [mitochondrion]

119. Pro/Glu antiporter
   Glutamate [mitochondrion] + Proline [cytosol] => Glutamate [cytosol] + Proline [mitochondrion] Closed in the default model.

120. Glu diffusion
   Glutamate [cytosol] <=> Glutamate [peroxisome]

121. Glu importer
   Glutamate [cytosol] => Glutamate [chloroplast] Closed in the default model.

122. Di-/ri-carboxylate carrier
   Malate [cytosol] + Isocitrate [mitochondrion] => Malate [mitochondrion] + Isocitrate [cytosol] Closed in the default model.

123. Di-/ri-carboxylate carrier
   Malate [cytosol] + cis-Aconitate [mitochondrion] => cis-Aconitate [cytosol] + Malate [mitochondrion] Closed in the default model.

124. Mal diffusion
   Malate [cytosol] => Malate [peroxisome] Closed in the default model.

Subsystem: transport